One subsystem of AGORA2 Escherichia coli O26 H11 str CVM9952, a genome-scale metabolic model of Escherichia coli O26 H11 str CVM9952, version 2.01: 3 reactions and 2 genes.

1. 6, 7-Dihydropteridine Reductase, EC 1.5.1.34
   6,7-dihydrobiopterin + H+ + NADH => NAD+ + 5,6,7,8-tetrahydrobiopterin  (cytosol)
   Genes: BD54_RS05465
   MetaNetX MNXR97436

2. GTP Cyclohydrolase I, EC 3.5.4.16
   GTP + H2O => 7,8-dihydroneopterin 3-triphosphate(4-) + Formate + H+  (cytosol)
   Genes: 1163738.3.2605_1.peg
   Rhea 17476; KEGG R00424; MetaNetX MNXR100453

3. NADPH:6, 7-Dihydropteridine Oxidoreductase Ec:1.5.1.34
   6,7-dihydrobiopterin + H+ + NADPH => NADP+ + 5,6,7,8-tetrahydrobiopterin  (cytosol)
   Genes: BD54_RS05465
   MetaNetX MNXR105334

Subsystem: Tetrahydrobiopterin metabolism